Mus musculus (SchroederLabWSU/ecMMU1868-TPS): Pyrimidine synthesis
Organism: Mus musculus
21 reactions and 21 genes.

1. Dihydoorotic acid dehydrogenase (quinone10) (DHORD9)
   (S)-Dihydroorotate [cytoplasm] + Ubiquinone-10 [mitochondrion] -> Orotate [cytoplasm] + Ubiquinol-10 [mitochondrion]
   Genes: Dhodh
   MetaNetX MNXR97423

2. Orotate phosphoribosyltransferase (ORPT), EC 2.4.2.10
   Orotidine 5'-Phosphate + Diphosphate <-> Orotate + 5-Phospho-Alpha-D-Ribose 1-Diphosphate  (cytoplasm)
   Genes: Umps
   Rhea 10380, 10381; KEGG R01870; MetaNetX MNXR102231

3. Uracil phosphoribosyltransferase (UPPRT), EC 2.4.2.9
   5-Phospho-Alpha-D-Ribose 1-Diphosphate + Uracil -> Diphosphate + Uridine-5'-Monophosphate  (cytoplasm)
   Genes: Uprt
   Rhea 13017, 13018; KEGG R00966; MetaNetX MNXR105142

4. Uridine kinase  ATPUridine (URIK1), EC 2.7.1.213, 2.7.1.48
   Adenosine Triphosphate + Uridine -> Adenosine Diphosphate + Proton + Uridine-5'-Monophosphate  (cytoplasm)
   Genes: Uck2 or Uck1 or Uckl1
   Rhea 16825, 16826; KEGG R00964; MetaNetX MNXR105162

5. DTMP Kinase (RE0452M)
   Deoxyadenosine Triphosphate + Deoxythymidine-5'-Phosphate <-> Deoxyadenosine Diphosphate + Deoxythymidine-5'-Diphosphate  (mitochondrion)
   MetaNetX MNXR103446

6. Nucleoside-Diphosphate Kinase (RE0453M)
   Deoxyadenosine Triphosphate + Deoxythymidine-5'-Diphosphate <-> Deoxyadenosine Diphosphate + Deoxythymidine-5'-Triphosphate  (mitochondrion)
   Genes: Nme4
   MetaNetX MNXR103447

7. Nucleoside-Diphosphate Kinase (RE0453C)
   Deoxyadenosine Triphosphate + Deoxythymidine-5'-Diphosphate <-> Deoxyadenosine Diphosphate + Deoxythymidine-5'-Triphosphate  (cytoplasm)
   MetaNetX MNXR103447

8. RE2954 (PYK6)
   Deoxythymidine-5'-Diphosphate + Proton + Phosphoenolpyruvate <-> Deoxythymidine-5'-Triphosphate + Pyruvate  (cytoplasm)
   Genes: Pkm

9. Nucleoside-Diphosphate Kinase (RE0453N)
   Deoxyadenosine Triphosphate + Deoxythymidine-5'-Diphosphate <-> Deoxyadenosine Diphosphate + Deoxythymidine-5'-Triphosphate  (nucleus)
   Genes: Nme1 or Nme2
   MetaNetX MNXR103447

10. Ribonucleoside-Diphosphate Reductase (RE0456N)
   Reduced Thioredoxin + Uridine-5'-TrIphosphate <-> Deoxyuridine-5'-Triphosphate + Water + Oxidized Thioredoxin  (nucleus)
   Genes: Rrm2b

11. Thymidine Kinase (RE1530C)
   Deoxyguanosine-5'-Triphosphate + Deoxyuridine <-> Deoxyguanosine-5'-Diphosphate + Deoxyuridine-5'-Monophosphate + Proton  (cytoplasm)
   MetaNetX MNXR103518

12. Thymidine Kinase (RE1530M)
   Deoxyguanosine-5'-Triphosphate + Deoxyuridine <-> Deoxyguanosine-5'-Diphosphate + Deoxyuridine-5'-Monophosphate + Proton  (mitochondrion)
   Genes: Tk2
   MetaNetX MNXR103518

13. DTMP kinase in mitochondria (DTMPKm), EC 2.7.4.12, 2.7.4.13, 2.7.4.9
   Adenosine Triphosphate + Deoxythymidine-5'-Phosphate -> Adenosine Diphosphate + Deoxythymidine-5'-Diphosphate  (mitochondrion)
   Genes: Dtymk
   Rhea 13517, 13518; KEGG R02094; MetaNetX MNXR97804

14. Uridine kinase (ITP:Uridine) (URIK3), EC 2.7.1.48
   Iinosine-5'-Triphosphate + Uridine -> Proton + Inosine-5'-Diphosphate + Uridine-5'-Monophosphate  (cytoplasm)
   KEGG R00970; MetaNetX MNXR105164

15. Carbamoyl-phosphate synthase (glutamine-hydrolysing) (CBPS), EC 6.3.5.5
   2 Adenosine Triphosphate + L-Glutamine + Water + Bicarbonate -> 2 Adenosine Diphosphate + Carbamoyl Phosphate + L-Glutamate + 2 Proton + Orthophosphate  (cytoplasm)
   Genes: Cad
   Rhea 18633, 18634; KEGG R00575; MetaNetX MNXR96485

16. Aspartate carbamoyltransferase (ASPCT), EC 2.1.3.2
   L-Aspartate + Carbamoyl Phosphate <-> N-Carbamoyl-L-Aspartate + Proton + Orthophosphate  (cytoplasm)
   Genes: Cad
   Rhea 20013, 20014; KEGG R01397; MetaNetX MNXR96080

17. Dihydroorotase (DHORTS), EC 3.5.2.3
   (S)-Dihydroorotate + Water <-> N-Carbamoyl-L-Aspartate + Proton  (cytoplasm)
   Genes: Cad
   Rhea 24296, 24297; KEGG R01993; MetaNetX MNXR97428

18. CTP synthase (glutamine) (CTPS2), EC 6.3.4.2
   Adenosine Triphosphate + L-Glutamine + Water + Uridine-5'-TrIphosphate -> Adenosine Diphosphate + Cytidine-5'-Triphosphate + L-Glutamate + 2 Proton + Orthophosphate  (cytoplasm)
   Genes: Ctps1 or Ctps2
   Rhea 26426, 26427; KEGG R00573; MetaNetX MNXR96945

19. Orotidine-5'-phosphate decarboxylase (OMPDC), EC 4.1.1.23
   Proton + Orotidine 5'-Phosphate -> Carbon Dioxide + Uridine-5'-Monophosphate  (cytoplasm)
   Genes: Umps
   Rhea 11596, 11597; KEGG R00965; MetaNetX MNXR102190

20. Cytidine kinase (GTP) (CYTDK2), EC 2.7.1.213, 2.7.1.48
   Cytidine + Guanosine-5'-Triphosphate -> Cytidine 5'-Monophosphate + Guanosine-5'-Diphosphate + Proton  (cytoplasm)
   Genes: Fam20b or Fn3krp or Nol9 or Fn3k or Fggy
   Rhea 28162, 28163; KEGG R00517; MetaNetX MNXR97042

21. DCTP deaminase (DCTPD), EC 3.5.4.13
   Deoxycytidine-5'-Triphosphate + Water + Proton -> Deoxyuridine-5'-Triphosphate + Ammonium  (cytoplasm)
   Rhea 22680, 22681; KEGG R02325; MetaNetX MNXR97201

Genes: Cad, Dhodh, Umps, Uck2, Uck1, Uckl1, Nme4, Nme1, Nme2, Rrm2b, Tk2, Pkm, Dtymk, Ctps1, Ctps2, Fam20b, Fn3krp, Nol9, Fn3k, Fggy, Uprt